One subsystem of workspaceFinalTests12thSep (franciscozorrilla/Chalmers-iGEM2018), a genome-scale metabolic model of an organism or community that the file does not name: 32 reactions and 16 genes.

reaction | equation | compartment | EC | gene rule | PMID
acetyl-CoA C-acetyltransferase | 2 acetyl-CoA -> acetoacetyl-CoA + CoA | system | 2.3.1.9 | KQC40596.1 | -
hydroxymethylglutaryl CoA synthase | acetoacetyl-CoA + acetyl-CoA + H2O -> 3-hydroxy-3-methylglutaryl-CoA + CoA + H+ | system | 2.3.3.10 | KQC41654.1 | -
hydroxymethylglutaryl CoA reductase | 3-hydroxy-3-methylglutaryl-CoA + 2 H+ + 2 NADPH -> (R)-mevalonate + CoA + 2 NADP(+) | system | 1.1.1.34 | KQC41699.1 or KQC42517.1 | -
mevalonate kinase (atp) | (R)-mevalonate + ATP -> (R)-5-phosphomevalonic acid + ADP + H+ | system | 2.7.1.36 | KQC41958.1 | -
phosphomevalonate kinase | (R)-5-phosphomevalonic acid + ATP -> (R)-5-diphosphomevalonic acid + ADP | system | 2.7.4.2 | KQC41970.1 | -
mevalonate pyrophoshate decarboxylase | (R)-5-diphosphomevalonic acid + ATP -> ADP + CO2 + isopentenyl diphosphate + phosphate | system | 4.1.1.33 | KQC41311.1 | -
cis-prenyltransferase step 01 | farnesyl diphosphate + isopentenyl diphosphate -> geranylgeranyl diphosphate + diphosphate | system | 2.5.1.-, 2.5.1.1, 2.5.1.10, 2.5.1.29, 2.5.1.87 | KQC40560.1 or KQC41856.1 or KQC45421.1 | -
cis-prenyltransferase step 02 | geranylgeranyl diphosphate + isopentenyl diphosphate -> diphosphate + pentaprenyl diphosphate | system | 2.5.1.87 | KQC41856.1 or KQC45421.1 | -
cis-prenyltransferase step 03 | isopentenyl diphosphate + pentaprenyl diphosphate -> diphosphate + hexaprenyl diphosphate | system | 2.5.1.-, 2.5.1.87 | KQC41856.1 or KQC45421.1 or KQC45422.1 | -
cis-prenyltransferase step 04 | hexaprenyl diphosphate + isopentenyl diphosphate -> diphosphate + heptaprenyl diphosphate | system | 2.5.1.87 | KQC41856.1 or KQC45421.1 | -
cis-prenyltransferase step 05 | heptaprenyl diphosphate + isopentenyl diphosphate -> diphosphate + octaprenyl diphosphate | system | 2.5.1.87 | KQC41856.1 or KQC45421.1 | -
cis-prenyltransferase step 06 | isopentenyl diphosphate + octaprenyl diphosphate -> diphosphate + nonaprenyl diphosphate | system | 2.5.1.87 | KQC41856.1 or KQC45421.1 | -
CAAX farnesyltransferase | 4-hydroxybenzoate + nonaprenyl diphosphate <-> diphosphate + 2 H+ + nonaprenyl 4-hydroxybenzoate | system | 2.5.1.58 | KQC45042.1 and KQC42649.1 | -
cis-prenyltransferase step 07 | isopentenyl diphosphate + nonaprenyl diphosphate -> decaprenyl diphosphate + diphosphate | system | 2.5.1.87 | KQC41856.1 or KQC45421.1 | -
cis-prenyltransferase step 08 | decaprenyl diphosphate + isopentenyl diphosphate -> diphosphate + undecaprenyl diphosphate | system | 2.5.1.87 | KQC41856.1 or KQC45421.1 | -
cis-prenyltransferase step 09 | isopentenyl diphosphate + undecaprenyl diphosphate -> diphosphate + dodecaprenyl diphosphate | system | 2.5.1.87 | KQC41856.1 or KQC45421.1 | -
cis-prenyltransferase step 10 | dodecaprenyl diphosphate + isopentenyl diphosphate -> diphosphate + tridecaprenyl diphosphate | system | 2.5.1.87 | KQC41856.1 or KQC45421.1 | -
cis-prenyltransferase step 11 | isopentenyl diphosphate + tridecaprenyl diphosphate -> diphosphate + tetradecaprenyl diphosphate | system | 2.5.1.87 | KQC41856.1 or KQC45421.1 | -
cis-prenyltransferase step 12 | isopentenyl diphosphate + tetradecaprenyl diphosphate -> diphosphate + pentadecaprenyl diphosphate | system | 2.5.1.87 | KQC41856.1 or KQC45421.1 | -
cis-prenyltransferase step 13 | isopentenyl diphosphate + pentadecaprenyl diphosphate -> diphosphate + hexadecaprenyl diphosphate | system | 2.5.1.87 | KQC41856.1 or KQC45421.1 | -
cis-prenyltransferase step 14 | hexadecaprenyl diphosphate + isopentenyl diphosphate <-> diphosphate + heptadecaprenyl diphosphate | system | 2.5.1.87 | KQC41856.1 or KQC45421.1 | -
cis-prenyltransferase step 15 | heptadecaprenyl diphosphate + isopentenyl diphosphate <-> diphosphate + octadecaprenyl diphosphate | system | 2.5.1.87 | KQC41856.1 or KQC45421.1 | -
cis-prenyltransferase step 16 | isopentenyl diphosphate + octadecaprenyl diphosphate -> diphosphate + nonadecaprenyl diphosphate | system | 2.5.1.87 | KQC41856.1 or KQC45421.1 | -
cis-prenyltransferase step 17 | isopentenyl diphosphate + nonadecaprenyl diphosphate -> diphosphate + icosaprenyl diphosphate | system | 2.5.1.87 | KQC41856.1 or KQC45421.1 | -
cis-prenyltransferase step 18 | icosaprenyl diphosphate + isopentenyl diphosphate -> diphosphate + henicosaprenyl diphosphate | system | 2.5.1.87 | KQC41856.1 or KQC45421.1 | -
cis-prenyltransferase step 19 | henicosaprenyl diphosphate + isopentenyl diphosphate -> diphosphate + docosaprenyl diphosphate | system | 2.5.1.87 | KQC41856.1 or KQC45421.1 | -
dimethylallyltranstransferase | isopentenyl diphosphate + prenyl diphosphate(3-) -> diphosphate + geranyl diphosphate | system | 2.5.1.1, 2.5.1.10 | KQC43123.1 | -
geranyltranstransferase | geranyl diphosphate + isopentenyl diphosphate -> farnesyl diphosphate + diphosphate | system | 2.5.1.1, 2.5.1.10 | KQC43123.1 | -
isopentenyl-diphosphate D-isomerase | isopentenyl diphosphate <-> prenyl diphosphate(3-) | system | 5.3.3.2 | KQC40515.1 or KQC45842.1 | -
mevalonate kinase (ctp) | (R)-mevalonate + CTP -> (R)-5-phosphomevalonic acid + CDP + H+ | system | 2.7.1.36 | KQC41958.1 | -
mevalonate kinase (gtp) | (R)-mevalonate + GTP -> (R)-5-phosphomevalonic acid + GDP + H+ | system | 2.7.1.36 | KQC41958.1 | -
mevalonate kinase (UTP) | (R)-mevalonate + UTP -> (R)-5-phosphomevalonic acid + H+ + UDP | system | 2.7.1.36 | KQC41958.1 | -

Genes: KQC40596.1, KQC45042.1, KQC42649.1, KQC40560.1, KQC41856.1, KQC45421.1, KQC45422.1, KQC43123.1, KQC41699.1, KQC42517.1, KQC41654.1, KQC40515.1, KQC45842.1, KQC41958.1, KQC41311.1, KQC41970.1

Subsystem: Terpenoid backbone biosynthesis